One subsystem of Generated by homology with MetaCyc database (JunGeng/Microbiota-D3), a genome-scale metabolic model of Methanobrevibacter smithii ATCC 35061: 3 reactions and 3 genes.

reaction | equation | compartment | EC | gene rule | PMID
phosphoribosylaminemdashglycine ligase;phosphoribosylglycinamidine synthetase;phosphoribosylglycinamide ligase | 5-phospho-beta-D-ribosylamine + ATP + glycine -> N1-(5-phospho-beta-D-ribosyl)glycinamide + ADP + H+ + phosphate | system | 6.3.4.13 | purD | -
phosphoribosylformylglycinamidine cyclo-ligase;phosphoribosylformylglycinamide cyclo-ligase;phosphoribosylaminoimidazole synthetase | 2-(formamido)-N1-(5-phospho-beta-D-ribosyl)acetamidine + ATP -> 5-amino-1-(5-phospho-beta-D-ribosyl)imidazole + ADP + H+ + phosphate | system | 6.3.3.1 | purD or purM | -
amidophosphoribosyltransferase;phosphoribosylpyrophosphate amidotransferase | 5-phospho-beta-D-ribosylamine + L-glutamate + diphosphate <-> L-glutamine + 5-phospho-alpha-D-ribose 1-diphosphate + H2O | system | 2.4.2.14 | purF | -

Genes: purD, purM, purF

Subsystem: 5-aminoimidazole ribonucleotide biosynthesis II